De Novo Triacylglycerol Biosynthesis TG(14:1(9Z)/16:1(9Z)/18:4(6Z,9Z,12Z,15Z)) (SMP0073175, PW074191)

Organism: Bos taurus
Category: Metabolic

Reactions and transport
1. NADH + Dihydroxyacetone phosphate + Hydrogen Ion => NAD + Glycerol 3-phosphate; catalysed by Glycerol-3-phosphate dehydrogenase [NAD(+)], cytoplasmic (GPD1)
2. Myristoleoyl-CoA + Glycerol 3-phosphate => Coenzyme A + LPA(14:1(9Z)/0:0); catalysed by Dihydroxyacetone phosphate acyltransferase (GNPAT)
3. Transport: LPA(14:1(9Z)/0:0) [Mitochondrial Outer Membrane] => LPA(14:1(9Z)/0:0) [Endoplasmic Reticulum Membrane]
4. LPA(14:1(9Z)/0:0) + Palmitoleyl-CoA => Coenzyme A + PA(14:1(9Z)/16:1(9Z)); catalysed by 1-acyl-sn-glycerol-3-phosphate acyltransferase alpha (AGPAT1)
5. PA(14:1(9Z)/16:1(9Z)) + Water => Phosphate + DG(14:1(9Z)/16:1(9Z)/0:0); catalysed by Lipin 1 (LPIN1)
6. DG(14:1(9Z)/16:1(9Z)/0:0) + Stearidonoyl-CoA => Coenzyme A + TG(14:1(9Z)/16:1(9Z)/18:4(6Z,9Z,12Z,15Z)); catalysed by Diacylglycerol O-acyltransferase 1 (DGAT1)

Linked pathways
Glycolysis via Dihydroxyacetone phosphate

Proteins
Glycerol-3-phosphate dehydrogenase [NAD(+)], cytoplasmic (GPD1, Q5EA88); Dihydroxyacetone phosphate acyltransferase (GNPAT, A4IF87); Lipin 1 (LPIN1, E1BPE8); Diacylglycerol O-acyltransferase 1 (DGAT1, Q8MK44); 1-acyl-sn-glycerol-3-phosphate acyltransferase alpha (AGPAT1, Q95JH2)

Metabolites
Coenzyme A; DG(14:1(9Z)/16:1(9Z)/0:0); Dihydroxyacetone phosphate; Glycerol 3-phosphate; Hydrogen Ion; LPA(14:1(9Z)/0:0); Myristoleoyl-CoA; NAD; NADH; PA(14:1(9Z)/16:1(9Z)); Palmitoleyl-CoA; Phosphate; Stearidonoyl-CoA; TG(14:1(9Z)/16:1(9Z)/18:4(6Z,9Z,12Z,15Z)); Water

Description
A triglyceride (TG, triacylglycerol, TAG, or triacylglyceride) is an ester derived from glycerol and three fatty acids. Triglycerides are the main constituents of body fat in humans and other animals, as well as vegetable fat. They are also present in the blood to enable the bidirectional transference of adipose fat and blood glucose from the liver, and are a major component of human skin oils (Wikipedia). De novo biosynthesis of triglycerides is also known as the phosphatidic acid pathway, and it is mainly associated with the liver and adipose tissue. All membrane-localized enzymes are coloured dark green in the image. First, dihydroxyacetone phosphate (or glycerone phosphate) from glycolysis is used by the cytosolic enzyme glycerol-3-phosphate dehydrogenase [NAD(+)] to synthesize sn-glycerol 3-phosphate. Second, the mitochondrial outer membrane enzyme glycerol-3-phosphate acyltransferase esterifies an acyl-group to the sn-1 position of sn-glycerol 3-phosphate to form 1-acyl-sn-glycerol 3-phosphate (lysophosphatidic acid or LPA). The next three steps are localized to the endoplasmic reticulum membrane. The enzyme 1-acyl-sn-glycerol-3-phosphate acyltransferase converts LPA into phosphatidic acid (1,2-diacyl-sn-glycerol 3-phosphate) by esterifying an acyl-group to the sn-2 position of the glycerol backbone. Next, magnesium-dependent phosphatidate phosphatase catalyzes the conversion of phosphatidic acid into diacylglycerol. Last, the enzyme diacylglycerol O-acyltransferase synthesizes triacylglycerol from diacylglycerol and a fatty acyl-CoA.